One subsystem of 1610491.6 (emmamglass/ProbioticsAndWomensHealth), a genome-scale metabolic model of Lampropedia cohaerens: 20 reactions and 28 genes.
The model file names no subsystems; reactions are grouped by the subsystem or pathway that their identifiers have in BiGG, VMH, KEGG or MetaCyc, so a group may be only a fragment of its pathway.
The model names genes by KEGG entries, such as fre:Franean1_4497. These are probably homologs, not this organism's own genes.

1. Isovaleryl-Coa Dehydrogenase, EC 1.3.8.4, 1.3.99.10, 1.3.99.3
   Isovaleryl-CoA + FAD ⇌ Dimethylacryloyl-CoA + FADH2  (cytosol)
   Genes: fre:Franean1_4497 or otk:C6570_04290 or melm:C7H73_09015 or eke:EK0264_13625 or boz:DBV39_08730 or chel:AL346_13345 or rpt:Rpal_0885

2. Beta-Methylcrotonyl-Coa Carboxylase, EC 6.4.1.4
   ATP + H2CO3 + Dimethylacryloyl-CoA → 3-Methylglutaconyl-CoA + ADP + Phosphate + H+  (cytosol)
   Genes: del:DelCs14_0622 or cke:B5M06_04015

3. Methylglutaconyl-Coa Hydratase, EC 4.2.1.18
   HMG-CoA ⇌ H2O + 3-Methylglutaconyl-CoA  (cytosol)
   Genes: acio:EAG14_03130

4. Enoyl-Coa Hydratase, 3-Hydroxyisovaleryl-Coa Forming, EC 4.2.1.17
   H2O + Dimethylacryloyl-CoA ⇌ 3-Hydroxyisovaleryl-CoA  (cytosol)
   Genes: sals:SLNWT_0723 or dex:HWD60_13890 or vbo:CKY39_28430 or sthr:BXT84_12400

5. Valine Transaminase, EC 2.6.1.42, 2.6.1.6
   2-Oxoglutarate + L-Valine ⇌ L-Glutamate + 3-Methyl-2-oxobutanoate  (cytosol)
   Genes: boj:CBF45_13080

6. Isoleucine Transaminase, EC 2.6.1.42
   L-Isoleucine + 2-Oxoglutarate ⇌ 3MOP + L-Glutamate  (cytosol)
   Genes: boj:CBF45_13080

7. BRANCHED-CHAINAMINOTRANSFERLEU-RXN, EC 2.6.1.42, 2.6.1.6, 2.6.1.67
   L-Leucine + 2-Oxoglutarate ⇌ 4MOP + L-Glutamate  (cytosol)
   Genes: boj:CBF45_13080

8. L-3-Amino-isobutanoate:2-oxoglutarate aminotransferase, EC 2.6.1.22
   2-Oxoglutarate + L-3-Amino-isobutyrate ⇌ L-Glutamate + 3-Oxo-2-methylpropanoate  (cytosol)
   Genes: vap:Vapar_4695

9. (S)-Methylmalonate semialdehyde:NAD+ oxidoreductase, EC 1.2.1.3
   3-Oxo-2-methylpropanoate + H2O + NAD ⇌ Methylmalonate + NADH + 2 H+  (cytosol)
   Genes: cnc:CNE_BB1p05400

10. L-Alanine:3-oxopropanoate aminotransferase, EC 2.6.1.18
   L-Alanine + 3-Oxo-2-methylpropanoate ⇌ L-3-Amino-isobutyrate + Pyruvate  (cytosol)
   Genes: del:DelCs14_5897

11. 3-methyl-2-oxobutanoate dehydrogenase, 4-Methyl-2-oxopentanoate transforming, EC 1.2.4.4
   TPP + H+ + 4MOP ⇌ 3-Methyl-1-hydroxybutyl-TPP + CO2  (cytosol)
   Genes: pol:Bpro_0274 or phm:PSMK_10410 or pacr:FXN63_24145

12. 3-methyl-2-oxobutanoate dehydrogenase, 3-Methyl-2-oxopentanoate transforming, EC 1.2.4.4
   TPP + H+ + 3MOP ⇌ 2-Methyl-1-hydroxybutyl-TPP + CO2  (cytosol)
   Genes: pol:Bpro_0274 or phm:PSMK_10410 or pacr:FXN63_24145

13. 3-methyl-2-oxobutanoate dehydrogenase, EC 1.2.4.4
   TPP + H+ + 3-Methyl-2-oxobutanoate ⇌ CO2 + 2-Methyl-1-hydroxypropyl-TPP  (cytosol)
   Genes: pol:Bpro_0274 or phm:PSMK_10410 or pacr:FXN63_24145

14. 3-methyl-2-oxobutanoate dehydrogenase, 2-Methyl-1-hydroxypropyl-ThPP transforming, EC 1.2.4.4
   2-Methyl-1-hydroxypropyl-TPP + Lipoamide ⇌ TPP + S-(2-Methylpropionyl)-dihydrolipoamide  (cytosol)
   Genes: pol:Bpro_0274 or phm:PSMK_10410 or pacr:FXN63_24145

15. Dihydrolipoyllysine-Residue (2-Methylpropanoyl)Transferase, Isobutyryl-Coa Forming, EC 2.3.1.168
   CoA + S-(2-Methylpropionyl)-dihydrolipoamide ⇌ Isobutyryl-CoA + Dihydrolipoamide  (cytosol)
   Genes: pau:PA14_35500

16. (S)-3-Hydroxyisobutyryl-CoA hydro-lyase, EC 4.2.1.17
   Methacrylyl-CoA + H2O ⇌ (S)-3-Hydroxyisobutyryl-CoA  (cytosol)
   Genes: sals:SLNWT_0723 or dex:HWD60_13890 or vbo:CKY39_28430 or sthr:BXT84_12400

17. Unsaturated Acyl-Coa Hydratase, EC 4.2.1.17
   2-methyl-3-hydroxy-butyryl-CoA ⇌ Tiglyl-CoA + H2O  (cytosol)
   Genes: sals:SLNWT_0723 or dex:HWD60_13890 or vbo:CKY39_28430 or sthr:BXT84_12400

18. 3-Hydroxy-2-methylpropanoate:NAD+ oxidoreductase, EC 1.1.1.31, 1.1.1.35
   (2R)-3-hydroxy-2-methylpropanoate + NAD ⇌ (2S)-2-methyl-3-oxopropanoate + NADH + H+  (cytosol)
   Genes: nen:NCHU2750_39990 or ajs:Ajs_0417 or ctt:CtCNB1_2789

19. Methylmalonate-Semialdehyde Dehydrogenase (Acylating), EC 1.2.1.27
   NAD + CoA + (2S)-2-methyl-3-oxopropanoate ⇌ NADH + CO2 + Propionyl-CoA  (cytosol)
   Genes: pcq:PcP3B5_28560 or acra:BSY15_3394

20. Propionyl-Coa Carboxylase, EC 6.4.1.3
   ATP + Propionyl-CoA + H2CO3 → D-methylmalonyl-CoA + ADP + Phosphate + H+  (cytosol)
   Genes: cke:B5M06_00370

Subsystem: Valine, leucine and isoleucine degradation